KBase model GCF_000283575.1: Histidine metabolism
Organism: Oscillibacter valericigenes Sjm18-20
14 reactions and 15 genes.
The model file names no subsystems; reactions are grouped by the subsystem or pathway that their identifiers have in BiGG, VMH, KEGG or MetaCyc, so a group may be only a fragment of its pathway.

1. 5-Amino-2-oxopentanoate:2-oxoglutarate aminotransferase, EC 2.6.1.9
   2-Oxoglutarate + L-histidinol-phosphate <=> L-Glutamate + imidazole acetol-phosphate  (cytosol)
   Genes: OBV_RS19325 and OBV_RS00375

2. 5-Formiminotetrahydrofolate:L-glutamate N-formiminotransferase, EC 2.1.2.5
   L-Glutamate + 5-Formiminotetrahydrofolate <=> Tetrahydrofolate + N-Formimino-L-glutamate  (cytosol)
   Genes: OBV_RS05555 and OBV_RS05605

3. 1-(5-phospho-D-ribosyl)-ATP:diphosphate phospho-alpha-D-ribosyl-transferase, EC 2.4.2.17
   ATP + PRPP => PPi + H+ + Phosphoribosyl-ATP  (cytosol)
   Genes: OBV_RS19315 or OBV_RS19315

4. Phosphoribosyl-ATP pyrophosphohydrolase, EC 3.6.1.31
   H2O + Phosphoribosyl-ATP => PPi + 2 H+ + Phosphoribosyl-AMP  (cytosol)
   Genes: OBV_RS19355

5. 1-(5-phospho-D-ribosyl)-AMP 1,6-hydrolase, EC 3.5.4.19
   H2O + Phosphoribosyl-AMP <=> phosphoribosylformiminoaicar-phosphate  (cytosol)
   Genes: OBV_RS19355

6. N-(5'-Phospho-D-ribosylformimino)-5-amino-1- (5''-phospho-D-ribosyl)-4-imidazolecarboxamide ketol-isomerase, EC 5.3.1.16
   H+ + phosphoribosylformiminoaicar-phosphate <=> phosphoribulosylformimino-AICAR-phosphate  (cytosol)
   Genes: OBV_RS19340

7. Imidazole-glycerol-3-phosphate synthase, EC 2.4.2.-, 4.1.3.-, 4.3.2.10
   L-Glutamine + phosphoribulosylformimino-AICAR-phosphate => L-Glutamate + 2 H+ + D-erythro-imidazol-glycerol-phosphate + AICAR  (cytosol)
   Genes: OBV_RS19350 and OBV_RS19335

8. D-erythro-1-(Imidazol-4-yl)glycerol 3-phosphate hydro-lyase, EC 4.2.1.19
   D-erythro-imidazol-glycerol-phosphate => H2O + imidazole acetol-phosphate  (cytosol)
   Genes: OBV_RS19330

9. L-Histidinol-phosphate phosphohydrolase, EC 3.1.3.15
   H2O + L-histidinol-phosphate => Phosphate + L-Histidinol  (cytosol)
   Genes: OBV_RS19360

10. L-Histidinol:NAD+ oxidoreductase, EC 1.1.1.23
   NAD + L-Histidinol <=> NADH + H+ + L-Histidinal  (cytosol)
   Genes: OBV_RS19320

11. L-Histidinal:NAD+ oxidoreductase, EC 1.1.1.23
   H2O + NAD + L-Histidinal => NADH + 2 H+ + L-Histidine  (cytosol)
   Genes: OBV_RS19320

12. L-histidine ammonia-lyase (urocanate-forming), EC 4.3.1.3
   L-Histidine => NH3 + Urocanate  (cytosol)
   Genes: OBV_RS12305

13. 4,5-Dihydro-4-oxo-5-imidazolepropanoate hydro-lyase, EC 4.2.1.49
   H+ + 4-Imidazolone-5-propanoate <=> H2O + Urocanate  (cytosol)
   Genes: OBV_RS05600

14. 4-imidazolone-5-propanoate amidohydrolase, EC 3.5.2.7
   H2O + H+ + 4-Imidazolone-5-propanoate => N-Formimino-L-glutamate  (cytosol)
   Genes: OBV_RS05595

Genes: OBV_RS19325, OBV_RS00375, OBV_RS12305, OBV_RS19315, OBV_RS19360, OBV_RS19320, OBV_RS19355, OBV_RS19340, OBV_RS05595, OBV_RS19350, OBV_RS19335, OBV_RS05600, OBV_RS19330, OBV_RS05555, OBV_RS05605